Pathway: Degradation of aromatic compounds - Janthinobacterium sp. HH102
KEGG pathway jah01220
Organism: Janthinobacterium sp. HH102 (Prokaryotes > Bacteria > Betaproteobacteria > Janthinobacterium)
Derived from the reference map by orthology, which does not show that the pathway is active here.
Class: Pathway map

Catechol ortho-cleavage, catechol => 3-oxoadipate (module M00568, partly present)
1. Catechol => cis,cis-Muconate. Reaction R00817. No gene is listed for this step.
2. cis,cis-Muconate <=> (S)-5-Oxo-2,5-dihydrofuran-2-acetate (R06989, EC 5.5.1.1). Catalysed by muconate cycloisomerase: catB (JAB4_013140).
3. (S)-5-Oxo-2,5-dihydrofuran-2-acetate <=> 2-Oxo-2,3-dihydrofuran-5-acetate (R06990, EC 5.3.3.4). Catalysed by muconolactone D-isomerase: catC (JAB4_013150).
4. 2-Oxo-2,3-dihydrofuran-5-acetate => 3-Oxoadipate. 2-Oxo-2,3-dihydrofuran-5-acetate + H2O <=> 3-Oxoadipate (R02991, EC 3.1.1.24). Catalysed by 3-oxoadipate enol-lactonase: catD_1 (JAB4_013160).

Further reactions
  2-Hydroxymuconate <=> gamma-Oxalocrotonate (R03966, EC 5.3.2.6). Catalysed by 4-oxalocrotonate tautomerase: JAB4_010240.
  2-Hydroxy-5-methyl-cis,cis-muconate <=> 2-Oxo-5-methyl-cis-muconate (R05389, EC 5.3.2.6). Catalysed by 4-oxalocrotonate tautomerase: JAB4_010240.
  trans-3-Hydroxycinnamate => trans-2,3-Dihydroxycinnamate. trans-3-Hydroxycinnamate + Oxygen + NADH + H+ <=> trans-2,3-Dihydroxycinnamate + H2O + NAD+ (R06787, EC 1.14.13.127). Catalysed by 3-(3-hydroxy-phenyl)propionate hydroxylase: mhpA_1 (JAB4_033880).
  3-Methyl-cis,cis-hexadienedioate <=> 3-Methylmuconolactone (R09229, EC 5.5.1.1). Catalysed by muconate cycloisomerase: catB.
  2-Carboxy-2,5-dihydro-5-oxofuran-2-acetate => 2-Oxo-2,3-dihydrofuran-5-acetate. 2-Carboxy-2,5-dihydro-5-oxofuran-2-acetate <=> 2-Oxo-2,3-dihydrofuran-5-acetate + CO2 (R03470, EC 4.1.1.44). Catalysed by 4-carboxymuconolactone decarboxylase: JAB4_053020.
  Phenol => 4-Hydroxybenzoate. 4-Hydroxybenzoate <=> Phenol + CO2 (R01238, EC 4.1.1.61). Catalysed by flavin prenyltransferase: bsdB (JAB4_001470).
  3-(3-Hydroxyphenyl)propanoic acid => 3-(2,3-Dihydroxyphenyl)propanoate. 3-(3-Hydroxyphenyl)propanoic acid + Oxygen + NADH + H+ <=> 3-(2,3-Dihydroxyphenyl)propanoate + H2O + NAD+ (R06786, EC 1.14.13.127). Catalysed by 3-(3-hydroxy-phenyl)propionate hydroxylase: mhpA_1.
  1-Hydroxymethylnaphthalene => 1-Naphthaldehyde. 1-Hydroxymethylnaphthalene + NAD+ <=> 1-Naphthaldehyde + NADH + H+ (R06917, EC 1.1.1.1). Catalysed by S-(hydroxymethyl)glutathione dehydrogenase / alcohol dehydrogenase: flhA_1 (JAB4_008740), flhA_2 (JAB4_010800); alcohol dehydrogenase, propanol-preferring: JAB4_031810.
  (2-Naphthyl)methanol => 2-Naphthaldehyde. (2-Naphthyl)methanol + NAD+ <=> 2-Naphthaldehyde + NADH + H+ (R06927, EC 1.1.1.1). Catalysed by S-(hydroxymethyl)glutathione dehydrogenase / alcohol dehydrogenase: flhA_1, flhA_2; alcohol dehydrogenase, propanol-preferring: JAB4_031810.
